De Novo Triacylglycerol Biosynthesis TG(18:3(6Z,9Z,12Z)/22:0/22:1(13Z)) (SMP0075777, PW076793)

Organism: Bos taurus
Category: Metabolic

Summary:
A triglyceride (TG, triacylglycerol, TAG, or triacylglyceride) is an ester derived from glycerol and three fatty acids. Triglycerides are the main constituents of body fat in humans and other animals, as well as vegetable fat. They are also present in the blood to enable the bidirectional transference of adipose fat and blood glucose from the liver, and are a major component of human skin oils (Wikipedia). De novo biosynthesis of triglycerides is also known as the phosphatidic acid pathway, and it is mainly associated with the liver and adipose tissue. All membrane-localized enzymes are coloured dark green in the image. First, dihydroxyacetone phosphate (or glycerone phosphate) from glycolysis is used by the cytosolic enzyme glycerol-3-phosphate dehydrogenase [NAD(+)] to synthesize sn-glycerol 3-phosphate. Second, the mitochondrial outer membrane enzyme glycerol-3-phosphate acyltransferase esterifies an acyl-group to the sn-1 position of sn-glycerol 3-phosphate to form 1-acyl-sn-glycerol 3-phosphate (lysophosphatidic acid or LPA). The next three steps are localized to the endoplasmic reticulum membrane. The enzyme 1-acyl-sn-glycerol-3-phosphate acyltransferase converts LPA into phosphatidic acid (1,2-diacyl-sn-glycerol 3-phosphate) by esterifying an acyl-group to the sn-2 position of the glycerol backbone. Next, magnesium-dependent phosphatidate phosphatase catalyzes the conversion of phosphatidic acid into diacylglycerol. Last, the enzyme diacylglycerol O-acyltransferase synthesizes triacylglycerol from diacylglycerol and a fatty acyl-CoA.

Reactions:
1. NADH + Dihydroxyacetone phosphate + Hydrogen Ion => NAD + Glycerol 3-phosphate; catalyst: Glycerol-3-phosphate dehydrogenase [NAD(+)], cytoplasmic (GPD1)
2. gamma-Linolenoyl-CoA + Glycerol 3-phosphate => Coenzyme A + LPA(18:3(6Z,9Z,12Z)/0:0); catalyst: Dihydroxyacetone phosphate acyltransferase (GNPAT)
3. Transport: LPA(18:3(6Z,9Z,12Z)/0:0) [Mitochondrial Outer Membrane] => LPA(18:3(6Z,9Z,12Z)/0:0) [Endoplasmic Reticulum Membrane]
4. LPA(18:3(6Z,9Z,12Z)/0:0) + Docosanoyl-CoA => Coenzyme A + PA(18:3(6Z,9Z,12Z)/22:0); catalyst: 1-acyl-sn-glycerol-3-phosphate acyltransferase alpha (AGPAT1)
5. Water + PA(18:3(6Z,9Z,12Z)/22:0) => DG(18:3(6Z,9Z,12Z)/22:0/0:0) + Phosphate; catalyst: Lipin 1 (LPIN1)
6. DG(18:3(6Z,9Z,12Z)/22:0/0:0) + Erucoyl-CoA => Coenzyme A + TG(18:3(6Z,9Z,12Z)/22:0/22:1(13Z)); catalyst: Diacylglycerol O-acyltransferase 1 (DGAT1)

Linked pathways:
Glycolysis via Dihydroxyacetone phosphate

Proteins:
Glycerol-3-phosphate dehydrogenase [NAD(+)], cytoplasmic (GPD1, Q5EA88); Dihydroxyacetone phosphate acyltransferase (GNPAT, A4IF87); Lipin 1 (LPIN1, E1BPE8); Diacylglycerol O-acyltransferase 1 (DGAT1, Q8MK44); 1-acyl-sn-glycerol-3-phosphate acyltransferase alpha (AGPAT1, Q95JH2)

Metabolites:
Coenzyme A; DG(18:3(6Z,9Z,12Z)/22:0/0:0); Dihydroxyacetone phosphate; Docosanoyl-CoA; Erucoyl-CoA; Glycerol 3-phosphate; Hydrogen Ion; LPA(18:3(6Z,9Z,12Z)/0:0); NAD; NADH; PA(18:3(6Z,9Z,12Z)/22:0); Phosphate; TG(18:3(6Z,9Z,12Z)/22:0/22:1(13Z)); Water; gamma-Linolenoyl-CoA